Cardiolipin Biosynthesis CL(14:1(11Z)/16:1(9Z)/14:1(11Z)/16:1(9Z)) (PW010148)

Organism: Saccharomyces cerevisiae S288C
Source: YMDB

Reactions of these enzymes among the pathway's metabolites
1. PA(14:1(11Z)/16:1(9Z)) + Hydrogen Ion + Cytidine triphosphate => Pyrophosphate + CDP-DG(14:1(11Z)/16:1(9Z)); enzyme: Phosphatidate cytidylyltransferase (CDS1), Phosphatidate cytidylyltransferase, mitochondrial (TAM41)
2. CDP-DG(14:1(11Z)/16:1(9Z)) + Glycerol 3-phosphate => PGP(14:1(11Z)/16:1(9Z)) + Hydrogen Ion + Cytidine monophosphate; enzyme: CDP-diacylglycerol--glycerol-3-phosphate 3-phosphatidyltransferase (PGS1)
3. PGP(14:1(11Z)/16:1(9Z)) + Water => Phosphate + PG(14:1(11Z)/16:1(9Z)); enzyme: Phosphatidylglycerophosphatase GEP4, mitochondrial (GEP4)
4. PG(14:1(11Z)/16:1(9Z)) + CDP-DG(14:1(11Z)/16:1(9Z)) => Cytidine monophosphate + Hydrogen Ion + CL(14:1(11Z)/16:1(9Z)/14:1(11Z)/16:1(9Z)); enzyme: Cardiolipin synthase (CRD1)
5. CL(14:1(11Z)/16:1(9Z)/14:1(11Z)/16:1(9Z)) => 1-MLCL(0:0/16:0/16:0/16:0); enzyme: Cld1p (N1P9W4)
6. 2-MLCL(16:0/16:0/16:0/0:0) => CL(14:1(11Z)/16:1(9Z)/14:1(11Z)/16:1(9Z)); enzyme: Taz1p (N1NWI7)

Proteins
Probable 1-acyl-sn-glycerol-3-phosphate acyltransferase (SLC1, YDL052C, P33333); Glycerol-3-phosphate O-acyltransferase 1 (GPT1, YBL011W, P32784); Glycerol-3-phosphate O-acyltransferase 2 (GPT2, YKR067W, P36148); Lysophospholipid acyltransferase (ALE1, YOR175C, Q08548); CDP-diacylglycerol--glycerol-3-phosphate 3-phosphatidyltransferase (PGS1, YCL004W, P25578); Phosphatidate cytidylyltransferase (CDS1, YBR029C, P38221); Cardiolipin synthase (CRD1, YDL142C, Q07560); Lipase 5 (TGL5, YOR081C, Q12043); Lipase 4 (TGL4, YKR089C, P36165); Phosphatidylglycerophosphatase GEP4, mitochondrial (GEP4, YHR100C, P38812); Taz1p (N1NWI7); Cld1p (N1P9W4); Mitochondrial distribution and morphology protein 35 (MDM35, YKL053C-A, O60200); Mitochondrial distribution and morphology protein 10 (MDM10, YAL010C, P18409); Maintenance of mitochondrial morphology protein 1 (MMM1, YLL006W, P41800); Mitochondrial distribution and morphology protein 34 (MDM34, YGL219C, P53083); Phosphatidate cytidylyltransferase, mitochondrial (TAM41, YGR046W, P53230); Protein UPS1, mitochondrial (UPS1, YLR193C, Q05776); Lysophosphatidic acid:oleoyl-CoA acyltransferase 1 (LOA1, YPR139C, Q06508); Mitochondrial distribution and morphology protein 12 (MDM12, YOL009C, Q92328)

Metabolites
Coenzyme A; Glycerol 3-phosphate; Pyrophosphate; LPA(16:0/0:0); Cytidine triphosphate; Palmityl-CoA; Dihydroxyacetone phosphate; Cytidine monophosphate; NADPH; NADP; hexadec-2-enoyl-CoA; palmitoyl-CoA; hydron; water; phosphate; PA(16:0/16:1(9Z)); CL(14:1(11Z)/16:1(9Z)/14:1(11Z)/16:1(9Z)); 1-MLCL(0:0/16:0/16:0/16:0); 2-MLCL(16:0/16:0/16:0/0:0); CDP-DG(14:1(11Z)/16:1(9Z)); PA(14:1(11Z)/16:1(9Z)); PGP(14:1(11Z)/16:1(9Z)); PG(14:1(11Z)/16:1(9Z)); Glycerone phosphate